One subsystem of 1496.6004.PATRIC.KEGGprot.bhi (csbl/cdifficile_diet_interactions), a genome-scale metabolic model of an organism or community that the file does not name: 19 reactions and 73 genes.
The model file names no subsystems; reactions are grouped by the subsystem or pathway that their identifiers have in BiGG, VMH, KEGG or MetaCyc, so a group may be only a fragment of its pathway.
Identifiers like cdf:CD630_23320 are KEGG genes, often of other species, which seem to stand in for this genome's matching genes.

1. Protein-N(pai)-phosphohistidine:sugar N(pai)-phosphotransferase, EC 2.7.1.69
   D-Mannitol + Protein N-pros-phosphohistidine <-> Protein histidine + 1-O-phosphonato-D-mannitol  (cytosol)
   Genes: cdf:CD630_23320 or esx:ESOMN_v1c03080 or dat:HRM2_08670 or cdf:CD630_23340

2. Protein-N(pai)-phosphohistidine:sugar N(pai)-phosphotransferase, EC 2.7.1.69
   beta-D-Mannose + Protein N-pros-phosphohistidine <-> D-mannose-6-phosphate + Protein histidine  (cytosol)
   Genes: cdf:CD630_30700 or lzh:D1B17_12095 or tto:Thethe_01739 or cdf:CD630_30690 or bcl:ABC4073 or cdf:CD630_02840 or cdf:CD630_10740 or abae:CL176_08740 or cdf:CD630_04910 or pdc:CDIF630_03350 or cdf:CD630_04930 or pdc:CDIF630_03351 or cdc:CD196_0451 or lcs:LCBD_0389 or cdf:CD630_32770 or bcoa:BF29_3047 or cdf:CD630_32780 or lca:LSEI_2776 or tep:TepRe1_1697

3. D-mannose-6-phosphate aldose-ketose-isomerase, EC 5.3.1.8
   D-mannose-6-phosphate <-> 6-O-phosphonato-beta-D-fructofuranose  (cytosol)
   Genes: pyn:PNA2_1456 or cdf:CD630_24910

4. ATP:D-fructose 6-phosphotransferase, EC 2.7.1.1, 2.7.1.4
   ATP + D-Fructose <-> ADP + H+ + 6-O-phosphonato-beta-D-fructofuranose  (cytosol)
   Genes: cdc:CD196_1726

5. Diphosphate:Beta-D-Fructose-6-Phosphate 1-Phosphotransferase, EC 2.7.1.90
   PPi + 6-O-phosphonato-beta-D-fructofuranose <-> Phosphate + H+ + 1,6-di-O-phosphonato-beta-D-fructofuranose  (cytosol)
   Genes: cdf:CD630_31100

6. D-Mannitol-1-Phosphate:Nad+ 5-Oxidoreductase, EC 1.1.1.140
   NAD + D-mannitol-1-phosphate <-> NADH + H+ + 6-O-phosphonato-beta-D-fructofuranose  (cytosol)
   Genes: cdf:CD630_23310

7. D-Mannose 6-phosphate 1,6-phosphomutase, EC 5.4.2.8
   D-Mannose1-phosphate <-> D-mannose-6-phosphate  (cytosol)
   Genes: lmf:LMOf2365_1901

8. Protein-N(pai)-phosphohistidine:sugar N(pai)-phosphotransferase, EC 2.7.1.69
   D-Fructose + Protein N-pros-phosphohistidine <-> D-fructose-1-phosphate + Protein histidine  (cytosol)
   Genes: hli:HLI_15845 or far:ABE41_017920 or cdc:CD196_2867 or pdc:CDIF630_03298 or cdc:CD196_2334 or cdf:CD630_25670 or puf:UFO1_3332 or tep:TepRe1_2251 or cdf:CD630_31340 or pdc:CDIF630_03417 or roc:HF520_02025 or cdf:CD630_22690 or lae:LBAT_0788 or cdc:CD196_2804 or cdf:CD630_30140 or gwc:GWCH70_3394 or cdf:CD630_25660 or bpu:BPUM_0217 or cdf:CD630_02060

9. Fructose-1-Phosphate Kinase, EC 2.7.1.56
   ATP + D-fructose-1-phosphate <-> ADP + H+ + D-fructose-1,6-bisphosphate  (cytosol)
   Genes: cdc:CD196_2125

10. D-Fructose 1-phosphate D-glyceraldehyde-3-phosphate-lyase, EC 4.1.2.13
   D-fructose-1-phosphate <-> D-Glyceraldehyde + Glycerone-phosphate  (cytosol)
   Genes: cdc:CD196_2932 or cdc:CD196_0388

11. L-Fuculose-1-Phosphate Lactaldehyde-Lyase, EC 4.1.2.17
   L-Fuculose1-phosphate <-> L-Lactaldehyde + Glycerone-phosphate  (cytosol)
   Genes: cdf:CD630_00450 or cdf:CD630_22770

12. Protein-N(pai)-phosphohistidine:sugar N(pai)-phosphotransferase, EC 2.7.1.69
   Sorbitol + Protein N-pros-phosphohistidine <-> D-mannitol-1-phosphate + Protein histidine  (cytosol)
   Genes: cdf:CD630_07640 or cdf:CD630_07670 or cdf:CD630_24180 or cdf:CD630_24170 or pdc:CDIF630_00883 or cdf:CD630_24140 or pdc:CDIF630_00884

13. D-sorbitol-6-phosphate:NAD 2-oxidoreductase, EC 1.1.1.140
   NAD + D-mannitol-1-phosphate <-> NADH + H+ + D-fructose-6-phosphate  (cytosol)
   Genes: cdf:CD630_07680

14. Protein-N(pai)-phosphohistidine:sugar N(pai)-phosphotransferase, EC 2.7.1.69
   L-Sorbose + Protein N-pros-phosphohistidine <-> L-Sorbose 1P + Protein histidine  (cytosol)
   Genes: tto:Thethe_01741

15. Mannose-1-Phosphate Guanylyltransferase, EC 2.7.7.13
   D-Mannose1-phosphate + GTP -> PPi + GDP-mannose  (cytosol)
   Genes: pyn:PNA2_1456 or cdf:CD630_27790 or ful:C4N20_04100

16. alpha-D-Glucose aldose-ketose-isomerase, EC 5.3.1.5
   ALPHA-D-GLUCOSE <-> D-Fructose  (cytosol)
   Genes: cdf:CD630_30640

17. D-Glucitol:NAD+ 2-oxidoreductase, EC 1.1.1.124, 1.1.1.138, 1.1.1.14
   NAD + Sorbitol <-> NADH + H+ + D-Fructose  (cytosol)
   Genes: cdc:CD196_2134 or cdf:CD630_23240 or cdf:CD630_04900 or cdf:CD630_23230

18. D-Allose-6-Phosphate Aldose-Ketose-Isomerase, EC 5.3.1.-
   D-Allose 6-phosphate <-> Allulose 6-phosphate  (cytosol)
   Genes: hor:Hore_17930 or cdf:CD630_23200 or cdf:CD630_34800

19. L-fucose:NAD+ 1-oxidoreductase, EC 1.1.1.122
   L-Fucose + NAD <-> L-Fucono-1,5-lactone + NADH + H+  (cytosol)
   Genes: rxy:Rxyl_3006

Subsystem: Fructose and mannose metabolism